One subsystem of 1965587.0 (lanl/friendlyNets), a genome-scale metabolic model of Anaeromassilibacillus sp. An200: 12 reactions and 23 genes.
The model file names no subsystems; reactions are grouped by the subsystem or pathway that their identifiers have in BiGG, VMH, KEGG or MetaCyc, so a group may be only a fragment of its pathway.

- ATP + NH3 + L-Aspartate => PPi + AMP + 2 H+ + L-Asparagine in the cytosol. L-Aspartate:ammonia ligase (AMP-forming) (EC 6.3.1.1, 6.3.5.4), encoded by WP_087237458.1.
- L-Aspartate <=> D-Aspartate in the cytosol. aspartate racemase (EC 5.1.1.13), encoded by WP_087242207.1.
- H2O + 2 ATP + CO2 + NH3 => Carbamoylphosphate + 2 ADP + Phosphate + 3 H+ in the cytosol. Carbon-dioxide:ammonia ligase (ADP-forming,carbamate-phosphorylating) (EC 6.3.4.16, 6.3.4.16-), encoded by WP_087237199.1.
- Citrulline + ATP + L-Aspartate => PPi + AMP + 2 H+ + L-Argininosuccinate in the cytosol. L-Citrulline:L-aspartate ligase (AMP-forming) (EC 6.3.4.5), encoded by WP_087240203.1.
- L-Argininosuccinate <=> L-Arginine + Fumarate in the cytosol. 2-(Nomega-L-arginino)succinate arginine-lyase (fumarate-forming) (EC 4.3.2.1), encoded by WP_087240201.1.
- L-Glutamine + H2O + ATP + L-Aspartate => L-Asparagine + PPi + AMP + L-Glutamate + 2 H+ in the cytosol. L-aspartate:L-glutamine amido-ligase (AMP-forming) (EC 6.3.5.4), encoded by WP_087237266.1 or WP_087237471.1 or WP_087242205.1.
- L-Glutamine + D-fructose-6-phosphate <=> L-Glutamate + D-Glucosamine phosphate in the cytosol. L-glutamine:D-fructose-6-phosphate isomerase (deaminating) (EC 2.6.1.16), encoded by WP_087241787.1.
- ATP + NH3 + L-Glutamate => ADP + Phosphate + L-Glutamine + H+ in the cytosol. L-Glutamate:ammonia ligase (ADP-forming) (EC 6.3.1.2), encoded by WP_087242067.1 or WP_087241779.1 or WP_087242063.1.
- H2O + L-Glutamine => NH3 + L-Glutamate in the cytosol. L-Glutamine amidohydrolase (EC 3.5.1.2, 3.5.1.38, 6.3.5.4), encoded by WP_087242057.1 or WP_087237525.1 or WP_087242059.1 or WP_087240072.1.
- H2O + NADP + L-Glutamate <=> NADPH + NH3 + 2-Oxoglutarate + H+ in the cytosol. L-Glutamate:NADP+ oxidoreductase (deaminating) (EC 1.4.1.3, 1.4.1.4), encoded by WP_087241970.1 or WP_087241968.1 or WP_087242924.1 or WP_087241777.1.
- 2-Oxoglutarate + L-Aspartate <=> L-Glutamate + Oxaloacetate in the cytosol. L-Aspartate:2-oxoglutarate aminotransferase (EC 2.6.1.1), encoded by WP_087238405.1 or WP_275532253.1 or WP_087239477.1.
- NADP + 2 L-Glutamate <=> NADPH + 2-Oxoglutarate + L-Glutamine + H+ in the cytosol. L-Glutamate:NADP+ oxidoreductase (transaminating) (EC 1.4.1.13), encoded by WP_087241970.1 and (WP_087241968.1 or WP_087242924.1).

Genes: WP_087237266.1, WP_087237471.1, WP_087242205.1, WP_087240201.1, WP_087237458.1, WP_087241787.1, WP_087242207.1, WP_087242067.1, WP_087241779.1, WP_087242063.1, WP_087237199.1, WP_087242057.1, WP_087237525.1, WP_087242059.1, WP_087240072.1, WP_087241970.1, WP_087241968.1, WP_087242924.1, WP_087241777.1, WP_087238405.1, WP_275532253.1, WP_087239477.1, WP_087240203.1

Subsystem: Alanine, aspartate and glutamate metabolism